KBase model GCF_000017805.1: Riboflavin metabolism
Organism: Roseiflexus castenholzii DSM 13941
9 reactions and 2 genes.
The model file names no subsystems; reactions are grouped by the subsystem or pathway that their identifiers have in BiGG, VMH, KEGG or MetaCyc, so a group may be only a fragment of its pathway.

- D-Ribulose5-phosphate → Formate + H+ + 3-4-dihydroxy-2-butanone4-phosphate in the cytosol. D-ribulose 5-phosphate formate-lyase (L-3,4-dihydroxybutan-2-one 4-phosphate-forming) (EC 4.1.99.12), no gene assigned. KEGG R07281.
- 4--1-D-Ribitylamino-5-aminouracil + 3-4-dihydroxy-2-butanone4-phosphate → 2 H2O + Phosphate + H+ + 6-7-Dimethyl-8--1-D-ribityllumazine in the cytosol. 5-amino-6-(D-ribitylamino)uracil butanedionetransferase (EC 2.5.1.78), no gene assigned. KEGG R04457.
- H+ + 2 6-7-Dimethyl-8--1-D-ribityllumazine → Riboflavin + 4--1-D-Ribitylamino-5-aminouracil in the cytosol. 6,7-Dimethyl-8-(1-D-ribityl)lumazine:6,7-dimethyl-8-(1-D-ribityl)lumazine 2,3-butanediyltransferase (EC 2.5.1.9), encoded by RCAS_RS18580. KEGG R00066.
- ATP + Riboflavin ⇌ ADP + FMN + H+ in the cytosol. ATP:riboflavin 5'-phosphotransferase (EC 2.7.1.26), encoded by RCAS_RS05735. KEGG R00549.
- ATP + FMN → PPi + FAD in the cytosol. ATP:FMN adenylyltransferase (EC 2.7.7.2), encoded by RCAS_RS05735. KEGG R00161.
- 3 H2O + GTP → PPi + Formate + 3 H+ + 2,5-Diamino-6-(5'-phosphoribosylamino)-4-pyrimidineone in the cytosol. GTP 7,8-8,9-dihydrolase (diphosphate-forming) (EC 3.5.4.25), no gene assigned. KEGG R00425.
- H2O + H+ + 2,5-Diamino-6-(5'-phosphoribosylamino)-4-pyrimidineone → NH3 + 5-Amino-6--5-phosphoribosylaminouracil in the cytosol. 2,5-Diamino-6-hydroxy-4-(5-phosphoribosylamino)-pyrimidine 2-aminohydrolase (EC 3.5.4.26), no gene assigned. KEGG R03459.
- NADPH + H+ + 5-Amino-6--5-phosphoribosylaminouracil → NADP + 5-Amino-6--5-phosphoribitylaminouracil in the cytosol. 5-amino-6-(5-phosphoribitylamino)uracil:NADP+ 1'-oxidoreductase (EC 1.1.1.193), no gene assigned. KEGG R03458.
- H2O + 5-Amino-6--5-phosphoribitylaminouracil → Phosphate + 4--1-D-Ribitylamino-5-aminouracil in the cytosol. pyrimidine phosphatase (EC 3.1.3.-, 3.1.3.104), no gene assigned. KEGG R07280.